Exchange and demand reactions in an organism or community that the file does not name
Subsystem of GCF_009876385.1 (pascalaldo/bigg_models_data), a genome-scale metabolic model of an organism or community that the file does not name. It holds 4 reactions.

Boundary reactions, extracellular space, both ways: Acetoacetate; Propanoyl phosphate.
Boundary reactions, cytosol, leaves the system: 5'-deoxyribose; Siroheme.